Biosynthesis of secondary metabolites - Leuconostoc lactis (part 2 of 2)
KEGG pathway llf01110
Organism: Leuconostoc lactis (Prokaryotes > Bacteria > Bacilli > Leuconostoc)
The steps and any description are KEGG's general ones. This genome's genes are matched to them by orthology.

Further reactions:
* Acyl-carrier protein + Malonyl-CoA <=> Malonyl-[acyl-carrier protein]. Malonyl-CoA + Acyl-carrier protein <=> CoA + Malonyl-[acyl-carrier protein] (R01626, EC 2.3.1.39). Catalysed by [acyl-carrier-protein] S-malonyltransferase: BCR17_02610.
* Acetyl-CoA <=> Malonyl-CoA. ATP + Acetyl-CoA + HCO3- <=> ADP + Orthophosphate + Malonyl-CoA (R00742, EC 6.4.1.2). Catalysed by acetyl-CoA carboxylase, biotin carboxylase subunit: BCR17_02585; acetyl-CoA carboxylase carboxyl transferase subunit alpha: BCR17_02575; acetyl-CoA carboxylase carboxyl transferase subunit beta: BCR17_02580; acetyl-CoA carboxylase biotin carboxyl carrier protein: BCR17_02595.
* Malonyl-CoA <=> Dodecanoyl-[acyl-carrier protein]. Malonyl-CoA + Acetyl-CoA <=> Dodecanoyl-[acyl-carrier protein] (R11671). Catalysed by 3-oxoacyl-[acyl-carrier protein] reductase: BCR17_00295, BCR17_02605; [acyl-carrier-protein] S-malonyltransferase: BCR17_02610.
* Pyruvate <=> Phosphoenolpyruvate. ATP + Pyruvate <=> ADP + Phosphoenolpyruvate (R00200, EC 2.7.1.40). Catalysed by pyruvate kinase: BCR17_00545.
* Pyruvate <=> Acetyl-CoA. Pyruvate + CoA + NAD+ <=> Acetyl-CoA + CO2 + NADH + H+ (R00209, EC 1.2.1.104). Catalysed by pyruvate dehydrogenase E1 component subunit alpha: BCR17_02015; pyruvate dehydrogenase E1 component subunit beta: BCR17_02010; dihydrolipoyl dehydrogenase: BCR17_02000; pyruvate dehydrogenase E2 component (dihydrolipoyllysine-residue acetyltransferase): BCR17_02005.
* L-Tyrosine <=> 3-(4-Hydroxyphenyl)pyruvate. L-Tyrosine + 2-Oxoglutarate <=> 3-(4-Hydroxyphenyl)pyruvate + L-Glutamate (R00734, EC 2.6.1.9). Catalysed by histidinol-phosphate aminotransferase: BCR17_06185.
* Dimethylallyl diphosphate <=> tRNA containing 6-isopentenyladenosine. Dimethylallyl diphosphate + tRNA adenine <=> Diphosphate + tRNA containing 6-isopentenyladenosine (R01122, EC 2.5.1.75). Catalysed by tRNA dimethylallyltransferase: BCR17_01970.
* Menaquinone <=> Menaquinol. Menaquinone + H+ + NADH <=> Menaquinol + NAD+ (R02964, EC 1.6.5.2). Catalysed by NAD(P)H dehydrogenase (quinone): BCR17_00035.
* Phylloquinol <=> Phylloquinone. Phylloquinone + NADH + H+ <=> Phylloquinol + NAD+ (R03816, EC 1.6.5.2). Catalysed by NAD(P)H dehydrogenase (quinone): BCR17_00035.
* (S)-2-Acetolactate <=> (R)-Acetoin. (S)-2-Acetolactate <=> (R)-Acetoin + CO2 (R02948, EC 4.1.1.5). Catalysed by acetolactate decarboxylase: BCR17_01880.
* 2-Oxoglutarate <=> Succinyl-CoA. 2-Oxoglutarate + CoA + NAD+ <=> Succinyl-CoA + CO2 + NADH + H+ (R08549, EC 1.2.1.105). Catalysed by dihydrolipoyl dehydrogenase: BCR17_02000.
* L-Glutamate <=> L-Glutamyl 5-phosphate. ATP + L-Glutamate <=> ADP + L-Glutamyl 5-phosphate (R00239, EC 2.7.2.11). Catalysed by glutamate 5-kinase: BCR17_02695.
* L-Glutamate <=> N-Acetyl-L-glutamate. Acetyl-CoA + L-Glutamate <=> CoA + N-Acetyl-L-glutamate (R00259, EC 2.3.1.1). Catalysed by glutamate N-acetyltransferase / amino-acid N-acetyltransferase: BCR17_04300.
* N-Acetyl-L-glutamate <=> N-Acetyl-L-glutamate 5-phosphate. ATP + N-Acetyl-L-glutamate <=> ADP + N-Acetyl-L-glutamate 5-phosphate (R02649, EC 2.7.2.8). Catalysed by acetylglutamate kinase: BCR17_04295.
* 3-Phospho-D-glycerate <=> 3-Phospho-D-glyceroyl phosphate. ATP + 3-Phospho-D-glycerate <=> ADP + 3-Phospho-D-glyceroyl phosphate (R01512, EC 2.7.2.3). Catalysed by phosphoglycerate kinase: BCR17_04565.
* 3-Phospho-D-glycerate <=> 3-Phosphonooxypyruvate. 3-Phospho-D-glycerate + NAD+ <=> 3-Phosphonooxypyruvate + NADH + H+ (R01513, EC 1.1.1.95). Catalysed by D-3-phosphoglycerate dehydrogenase / 2-oxoglutarate reductase: BCR17_01345, BCR17_02390.
* O-Phospho-L-serine <=> 3-Phosphonooxypyruvate. O-Phospho-L-serine + 2-Oxoglutarate <=> 3-Phosphonooxypyruvate + L-Glutamate (R04173, EC 2.6.1.52). Catalysed by phosphoserine aminotransferase: BCR17_01350.
* L-Cystathionine <=> L-Homocysteine. L-Cystathionine + H2O <=> L-Homocysteine + Ammonia + Pyruvate (R01286, EC 4.4.1.13). Catalysed by cysteine-S-conjugate beta-lyase: BCR17_05265.
* 2-Oxo-5-methylthiopentanoic acid <=> Homomethionine. 2-Oxo-5-methylthiopentanoic acid + L-Amino acid <=> Homomethionine + 2-Oxo acid (R08622, EC 2.6.1.-). Catalysed by branched-chain amino acid aminotransferase: BCR17_07320.
* 2-Phospho-D-glycerate <=> Phosphoenolpyruvate. 2-Phospho-D-glycerate <=> Phosphoenolpyruvate + H2O (R00658, EC 4.2.1.11). Catalysed by enolase 1/2/3: BCR17_05030.
* 2-Phospho-D-glycerate <=> 3-Phospho-D-glycerate (R01518, EC 5.4.2.11). Catalysed by 2,3-bisphosphoglycerate-dependent phosphoglycerate mutase: BCR17_01750, gpmA (BCR17_04980).
* Ammonia <=> L-Glutamine. L-Glutamine + H2O <=> L-Glutamate + Ammonia (R00256, EC 3.5.1.2, 6.3.5.5). Catalysed by carbamoyl-phosphate synthase large subunit: BCR17_07005, BCR17_07440; carbamoyl-phosphate synthase small subunit: BCR17_07000, BCR17_07435; phosphoribosylformylglycinamidine synthase subunit PurQ / glutaminase: BCR17_01130.
* L-Proline <=> (S)-1-Pyrroline-5-carboxylate. L-Proline + NAD+ <=> (S)-1-Pyrroline-5-carboxylate + NADH + H+ (R01248, EC 1.5.1.2). Catalysed by pyrroline-5-carboxylate reductase: BCR17_05190.
* L-Proline <=> (S)-1-Pyrroline-5-carboxylate. L-Proline + NADP+ <=> (S)-1-Pyrroline-5-carboxylate + NADPH + H+ (R01251, EC 1.5.1.2). Catalysed by pyrroline-5-carboxylate reductase: BCR17_05190.
* Phosphatidate <=> CDP-diacylglycerol. CTP + Phosphatidate <=> Diphosphate + CDP-diacylglycerol (R01799, EC 2.7.7.41). Catalysed by phosphatidate cytidylyltransferase: BCR17_01010.
* Phosphatidate <=> 1-Acyl-sn-glycerol 3-phosphate. Phosphatidate + CoA <=> 1-Acyl-sn-glycerol 3-phosphate + Acyl-CoA (R02241, EC 2.3.1.51). Catalysed by 1-acyl-sn-glycerol-3-phosphate acyltransferase: BCR17_07470.
* 1,2-Diacyl-sn-glycerol <=> Phosphatidate. ATP + 1,2-Diacyl-sn-glycerol <=> ADP + Phosphatidate (R02240, EC 2.7.1.107). Catalysed by diacylglycerol kinase (ATP): BCR17_05850.
* ADP <=> ATP. ATP + NDP <=> ADP + Nucleoside triphosphate (R00331, EC 2.7.4.6). Catalysed by nucleoside-diphosphate kinase: BCR17_06075.
* L-Glutamate 5-semialdehyde <=> L-Glutamyl 5-phosphate. L-Glutamate 5-semialdehyde + Orthophosphate + NADP+ <=> L-Glutamyl 5-phosphate + NADPH + H+ (R03313, EC 1.2.1.41). Catalysed by glutamate-5-semialdehyde dehydrogenase: BCR17_02690.
* N-Acetyl-L-glutamate 5-semialdehyde <=> N-Acetyl-L-glutamate 5-phosphate. N-Acetyl-L-glutamate 5-semialdehyde + Orthophosphate + NADP+ <=> N-Acetyl-L-glutamate 5-phosphate + NADPH + H+ (R03443, EC 1.2.1.38). Catalysed by N-acetyl-gamma-glutamyl-phosphate reductase: BCR17_04305.
* sn-Glycerol 3-phosphate <=> Glycerone phosphate. sn-Glycerol 3-phosphate + NAD+ <=> Glycerone phosphate + NADH + H+ (R00842, EC 1.1.1.94). Catalysed by glycerol-3-phosphate dehydrogenase (NAD(P)+): BCR17_06360.
* sn-Glycerol 3-phosphate <=> Glycerone phosphate. sn-Glycerol 3-phosphate + NADP+ <=> Glycerone phosphate + NADPH + H+ (R00844, EC 1.1.1.94). Catalysed by glycerol-3-phosphate dehydrogenase (NAD(P)+): BCR17_06360.
* sn-Glycerol 3-phosphate <=> 1-Acyl-sn-glycerol 3-phosphate. Acyl phosphate + sn-Glycerol 3-phosphate <=> 1-Acyl-sn-glycerol 3-phosphate + Orthophosphate (R12241, EC 2.3.1.275). Catalysed by acyl phosphate:glycerol-3-phosphate acyltransferase: BCR17_07035.
* D-Ribulose 5-phosphate <=> D-Xylulose 5-phosphate (R01529, EC 5.1.3.1). Catalysed by ribulose-phosphate 3-epimerase: BCR17_01560.
* 2-Polyprenyl-6-methoxy-1,4-benzoquinone <=> 2-Polyprenyl-3-methyl-6-methoxy-1,4-benzoquinone. 2-Polyprenyl-6-methoxy-1,4-benzoquinone + S-Adenosyl-L-methionine <=> 2-Polyprenyl-3-methyl-6-methoxy-1,4-benzoquinone + S-Adenosyl-L-homocysteine (R08774). Catalysed by demethylmenaquinone methyltransferase / 2-methoxy-6-polyprenyl-1,4-benzoquinol methylase: BCR17_04220.
* D-Fructose 1,6-bisphosphate <=> Glycerone phosphate + D-Glyceraldehyde 3-phosphate (R01068, EC 4.1.2.13). Catalysed by fructose-bisphosphate aldolase, class II: BCR17_06980.
* D-Glyceraldehyde 3-phosphate <=> Glycerone phosphate (R01015, EC 5.3.1.1). Catalysed by triosephosphate isomerase (TIM): BCR17_05000.
* D-Glyceraldehyde 3-phosphate <=> 3-Phospho-D-glyceroyl phosphate. D-Glyceraldehyde 3-phosphate + Orthophosphate + NAD+ <=> 3-Phospho-D-glyceroyl phosphate + NADH + H+ (R01061, EC 1.2.1.12). Catalysed by glyceraldehyde 3-phosphate dehydrogenase (phosphorylating): BCR17_02645.
* D-Glyceraldehyde 3-phosphate + D-Fructose 6-phosphate <=> D-Erythrose 4-phosphate + D-Xylulose 5-phosphate. D-Fructose 6-phosphate + D-Glyceraldehyde 3-phosphate <=> D-Erythrose 4-phosphate + D-Xylulose 5-phosphate (R01067, EC 2.2.1.1). Catalysed by transketolase: BCR17_00605.
* D-Glyceraldehyde 3-phosphate + Sedoheptulose 7-phosphate <=> D-Xylulose 5-phosphate + D-Ribose 5-phosphate. Sedoheptulose 7-phosphate + D-Glyceraldehyde 3-phosphate <=> D-Ribose 5-phosphate + D-Xylulose 5-phosphate (R01641, EC 2.2.1.1). Catalysed by transketolase: BCR17_00605.
* D-Ribose 5-phosphate <=> 5-Phospho-alpha-D-ribose 1-diphosphate. ATP + D-Ribose 5-phosphate <=> AMP + 5-Phospho-alpha-D-ribose 1-diphosphate (R01049, EC 2.7.6.1). Catalysed by ribose-phosphate pyrophosphokinase: BCR17_00955, BCR17_03270.
* D-Ribose 5-phosphate <=> D-Ribulose 5-phosphate (R01056, EC 5.3.1.6). Catalysed by ribose 5-phosphate isomerase A: BCR17_01265, BCR17_03430.
* L-2-Aminoadipate <=> 2-Oxoadipate. L-2-Aminoadipate + 2-Oxoglutarate <=> 2-Oxoadipate + L-Glutamate (R01939, EC 2.6.1.39). Catalysed by 2-aminoadipate transaminase: BCR17_00105, BCR17_00125.
* 2-Oxoadipate <=> Glutaryl-CoA. 2-Oxoadipate + CoA + NAD+ <=> Glutaryl-CoA + CO2 + NADH + H+ (R01933, EC 1.2.1.-). Catalysed by dihydrolipoyl dehydrogenase: BCR17_02000.
* Indole <=> L-Tryptophan. L-Serine + Indole <=> L-Tryptophan + H2O (R00674, EC 4.2.1.20). Catalysed by tryptophan synthase alpha chain: BCR17_07620; tryptophan synthase beta chain: BCR17_07600.
* Prephenate <=> 3-(4-Hydroxyphenyl)pyruvate. Prephenate + NAD+ <=> 3-(4-Hydroxyphenyl)pyruvate + CO2 + NADH + H+ (R01728, EC 1.3.1.12). Catalysed by prephenate dehydrogenase: BCR17_00575.
* D-Glucose 1-phosphate <=> alpha-D-Glucose 6-phosphate (R00959, EC 5.4.2.2). Catalysed by phosphoglucomutase: BCR17_06390.
* alpha-D-Glucose 6-phosphate <=> beta-D-Glucose 6-phosphate (R02739, EC 5.3.1.9). Catalysed by glucose-6-phosphate isomerase: pgi (BCR17_02810).
* beta-D-Glucose 6-phosphate <=> D-Glucono-1,5-lactone 6-phosphate. beta-D-Glucose 6-phosphate + NADP+ <=> D-Glucono-1,5-lactone 6-phosphate + NADPH + H+ (R02736, EC 1.1.1.363, 1.1.1.49). Catalysed by glucose-6-phosphate 1-dehydrogenase: BCR17_03735.
* D-Glucono-1,5-lactone 6-phosphate <=> 6-Phospho-D-gluconate. D-Glucono-1,5-lactone 6-phosphate + H2O <=> 6-Phospho-D-gluconate (R02035, EC 3.1.1.31). Catalysed by 6-phosphogluconolactonase: BCR17_00685.
* 6-Phospho-D-gluconate <=> D-Ribulose 5-phosphate. 6-Phospho-D-gluconate + NADP+ <=> D-Ribulose 5-phosphate + CO2 + NADPH + H+ (R01528, EC 1.1.1.44). Catalysed by 6-phosphogluconate dehydrogenase: BCR17_01865.
* 6-Phospho-D-gluconate <=> D-Ribulose 5-phosphate. 6-Phospho-D-gluconate + NAD+ <=> D-Ribulose 5-phosphate + CO2 + NADH + H+ (R10221, EC 1.1.1.343). Catalysed by 6-phosphogluconate dehydrogenase: BCR17_01865.
* beta-D-Glucose 6-phosphate <=> D-Glucono-1,5-lactone 6-phosphate. beta-D-Glucose 6-phosphate + NAD+ <=> D-Glucono-1,5-lactone 6-phosphate + NADH + H+ (R10907, EC 1.1.1.363). Catalysed by glucose-6-phosphate 1-dehydrogenase: BCR17_03735.
* alpha-D-Glucose 6-phosphate <=> beta-D-Fructose 6-phosphate (R02740, EC 5.3.1.9). Catalysed by glucose-6-phosphate isomerase: pgi.
* alpha-D-Glucose 6-phosphate <=> D-Fructose 6-phosphate (R13199, EC 5.3.1.9). Catalysed by glucose-6-phosphate isomerase: pgi.
* D-Glucose 1-phosphate <=> D-Glucose 6-phosphate (R08639, EC 5.4.2.2). Catalysed by phosphoglucomutase: BCR17_06390.
* D-Glucose 6-phosphate <=> D-Glucose. ATP + D-Glucose <=> ADP + D-Glucose 6-phosphate (R00299, EC 2.7.1.2). Catalysed by glucokinase: BCR17_06855.
* D-Gluconic acid <=> 6-Phospho-D-gluconate. ATP + D-Gluconic acid <=> ADP + 6-Phospho-D-gluconate (R01737, EC 2.7.1.12). Catalysed by gluconokinase: BCR17_01860.
* D-Glucose 6-phosphate <=> D-Fructose 6-phosphate (R00771, EC 5.3.1.9). Catalysed by glucose-6-phosphate isomerase: pgi.
* 1D-myo-Inositol 3-phosphate <=> myo-Inositol. 1D-myo-Inositol 3-phosphate + H2O <=> myo-Inositol + Orthophosphate (R01187, EC 3.1.3.25). Catalysed by myo-inositol-1(or 4)-monophosphatase: BCR17_07155.
* Starch <=> Maltose + Dextrin. Starch <=> Dextrin + Maltose (R02112, EC 3.2.1.133). Catalysed by cyclomaltodextrinase / maltogenic alpha-amylase / neopullulanase: BCR17_00835.
* Maltodextrin <=> Maltose. Maltodextrin + H2O <=> Maltose (R11262, EC 3.2.1.133). Catalysed by cyclomaltodextrinase / maltogenic alpha-amylase / neopullulanase: BCR17_00835.
* L-Homoserine <=> O-Succinyl-L-homoserine. Succinyl-CoA + L-Homoserine <=> CoA + O-Succinyl-L-homoserine (R01777, EC 2.3.1.46). Catalysed by homoserine O-succinyltransferase/O-acetyltransferase: BCR17_05255.
* O-Succinyl-L-homoserine <=> Succinate + L-Cystathionine. O-Succinyl-L-homoserine + L-Cysteine <=> L-Cystathionine + Succinate (R03260, EC 2.5.1.48). Catalysed by cystathionine gamma-synthase: BCR17_05260.
* Aminofructose 6-phosphate <=> Iminoerythrose 4-phosphate. Aminofructose 6-phosphate + D-Ribose 5-phosphate <=> Iminoerythrose 4-phosphate + Sedoheptulose 7-phosphate (R06590, EC 2.2.1.1). Catalysed by transketolase: BCR17_00605.
* AMP <=> ADP. ATP + AMP <=> 2 ADP (R00127, EC 2.7.4.3). Catalysed by adenylate kinase: BCR17_04840.
* IMP <=> 1-(5'-Phosphoribosyl)-5-formamido-4-imidazolecarboxamide. IMP + H2O <=> 1-(5'-Phosphoribosyl)-5-formamido-4-imidazolecarboxamide (R01127, EC 3.5.4.10). Catalysed by phosphoribosylaminoimidazolecarboxamide formyltransferase / IMP cyclohydrolase: BCR17_01105.
* IMP <=> Xanthosine 5'-phosphate. IMP + NAD+ + H2O <=> Xanthosine 5'-phosphate + NADH + H+ (R01130, EC 1.1.1.205). Catalysed by IMP dehydrogenase: BCR17_01190, BCR17_01195.
* Xanthosine 5'-phosphate <=> Xanthine. Xanthosine 5'-phosphate + Diphosphate <=> Xanthine + 5-Phospho-alpha-D-ribose 1-diphosphate (R02142, EC 2.4.2.22, 2.4.2.8). Catalysed by hypoxanthine phosphoribosyltransferase: BCR17_01070, BCR17_05465; xanthine phosphoribosyltransferase: BCR17_04000.
* Xanthosine 5'-phosphate <=> Xanthosine. Xanthosine 5'-phosphate + H2O <=> Xanthosine + Orthophosphate (R02719, EC 3.1.3.5). Catalysed by 5'-nucleotidase: BCR17_06510.
* L-Asparagine <=> L-Aspartate. L-Asparagine + H2O <=> L-Aspartate + Ammonia (R00485, EC 3.5.1.1). Catalysed by L-asparaginase: BCR17_00510.
* (S)-Lactate <=> Pyruvate. (S)-Lactate + NAD+ <=> Pyruvate + NADH + H+ (R00703, EC 1.1.1.27). Catalysed by L-lactate dehydrogenase: BCR17_04360.
* Ethanol <=> Acetaldehyde. Ethanol + NAD+ <=> Acetaldehyde + NADH + H+ (R00754, EC 1.1.1.1). Catalysed by acetaldehyde dehydrogenase / alcohol dehydrogenase: BCR17_03605; alcohol dehydrogenase, propanol-preferring: BCR17_03390.
* 5-Phosphoribosylamine <=> 5-Phospho-alpha-D-ribose 1-diphosphate. 5-Phosphoribosylamine + Diphosphate + L-Glutamate <=> L-Glutamine + 5-Phospho-alpha-D-ribose 1-diphosphate + H2O (R01072, EC 2.4.2.14). Catalysed by amidophosphoribosyltransferase: BCR17_01120.
* L-Leucine <=> 4-Methyl-2-oxopentanoate. L-Leucine + 2-Oxoglutarate <=> 4-Methyl-2-oxopentanoate + L-Glutamate (R01090, EC 2.6.1.42). Catalysed by branched-chain amino acid aminotransferase: BCR17_07320.
* alpha-D-Glucose <=> beta-D-Glucose (R01602, EC 5.1.3.3). Catalysed by aldose 1-epimerase: BCR17_00870, BCR17_06020.
* beta-D-Glucose <=> beta-D-Glucose 6-phosphate. ATP + beta-D-Glucose <=> ADP + beta-D-Glucose 6-phosphate (R01600, EC 2.7.1.2). Catalysed by glucokinase: BCR17_06855.
* Apo-[acyl-carrier protein] <=> Acyl-carrier protein. CoA + Apo-[acyl-carrier protein] <=> Adenosine 3',5'-bisphosphate + Acyl-carrier protein (R01625, EC 2.7.8.7). Catalysed by holo-[acyl-carrier protein] synthase: BCR17_02995.
* alpha-D-Glucose <=> alpha-D-Glucose 6-phosphate. ATP + alpha-D-Glucose <=> ADP + alpha-D-Glucose 6-phosphate (R01786, EC 2.7.1.2). Catalysed by glucokinase: BCR17_06855.
* N-Acetylornithine <=> N-Acetyl-L-glutamate 5-semialdehyde. N-Acetylornithine + 2-Oxoglutarate <=> N-Acetyl-L-glutamate 5-semialdehyde + L-Glutamate (R02283, EC 2.6.1.11). Catalysed by acetylornithine/N-succinyldiaminopimelate aminotransferase: argD (BCR17_04290).
* N6-Acetyl-LL-2,6-diaminoheptanedioate <=> LL-2,6-Diaminoheptanedioate. N6-Acetyl-LL-2,6-diaminoheptanedioate + H2O <=> Acetate + LL-2,6-Diaminoheptanedioate (R02733, EC 3.5.1.47). Catalysed by N-acetyldiaminopimelate deacetylase: BCR17_06810.
* (R,R)-Butane-2,3-diol <=> (R)-Acetoin. (R,R)-Butane-2,3-diol + NAD+ <=> (R)-Acetoin + NADH + H+ (R02946, EC 1.1.1.4). Catalysed by (R,R)-butanediol dehydrogenase / meso-butanediol dehydrogenase / diacetyl reductase: BCR17_00255.
* 5-Phosphoribosylamine <=> 5'-Phosphoribosylglycinamide. ATP + 5-Phosphoribosylamine + Glycine <=> ADP + Orthophosphate + 5'-Phosphoribosylglycinamide (R04144, EC 6.3.4.13). Catalysed by phosphoribosylamine---glycine ligase: BCR17_01095.
* 5'-Phosphoribosylglycinamide <=> 5'-Phosphoribosyl-N-formylglycinamide. 10-Formyltetrahydrofolate + 5'-Phosphoribosylglycinamide <=> Tetrahydrofolate + 5'-Phosphoribosyl-N-formylglycinamide (R04325, EC 2.1.2.2). Catalysed by phosphoribosylglycinamide formyltransferase 1: BCR17_01110.
* 5'-Phosphoribosyl-N-formylglycinamide <=> 2-(Formamido)-N1-(5'-phosphoribosyl)acetamidine. ATP + 5'-Phosphoribosyl-N-formylglycinamide + L-Glutamine + H2O <=> ADP + Orthophosphate + 2-(Formamido)-N1-(5'-phosphoribosyl)acetamidine + L-Glutamate (R04463, EC 6.3.5.3). Catalysed by phosphoribosylformylglycinamidine synthase subunit PurS: BCR17_01135; phosphoribosylformylglycinamidine synthase subunit PurQ / glutaminase: BCR17_01130; phosphoribosylformylglycinamidine synthase subunit PurL: BCR17_01125.
* 2-(Formamido)-N1-(5'-phosphoribosyl)acetamidine <=> Aminoimidazole ribotide. ATP + 2-(Formamido)-N1-(5'-phosphoribosyl)acetamidine <=> ADP + Orthophosphate + Aminoimidazole ribotide (R04208, EC 6.3.3.1). Catalysed by phosphoribosylformylglycinamidine cyclo-ligase: BCR17_01115.
* Aminoimidazole ribotide <=> 5-Carboxyamino-1-(5-phospho-D-ribosyl)imidazole. ATP + Aminoimidazole ribotide + HCO3- <=> ADP + Orthophosphate + 5-Carboxyamino-1-(5-phospho-D-ribosyl)imidazole (R07404, EC 6.3.4.18). Catalysed by 5-(carboxyamino)imidazole ribonucleotide synthase: BCR17_01145.
* 5-Carboxyamino-1-(5-phospho-D-ribosyl)imidazole <=> 1-(5-Phospho-D-ribosyl)-5-amino-4-imidazolecarboxylate (R07405, EC 5.4.99.18). Catalysed by 5-(carboxyamino)imidazole ribonucleotide mutase: BCR17_01150.
* 1-(5-Phospho-D-ribosyl)-5-amino-4-imidazolecarboxylate <=> 1-(5'-Phosphoribosyl)-5-amino-4-(N-succinocarboxamide)-imidazole. ATP + 1-(5-Phospho-D-ribosyl)-5-amino-4-imidazolecarboxylate + L-Aspartate <=> ADP + Orthophosphate + 1-(5'-Phosphoribosyl)-5-amino-4-(N-succinocarboxamide)-imidazole (R04591, EC 6.3.2.6). Catalysed by phosphoribosylaminoimidazole-succinocarboxamide synthase: BCR17_01140.
* 1-(5'-Phosphoribosyl)-5-amino-4-(N-succinocarboxamide)-imidazole <=> 1-(5'-Phosphoribosyl)-5-amino-4-imidazolecarboxamide. 1-(5'-Phosphoribosyl)-5-amino-4-(N-succinocarboxamide)-imidazole <=> Fumarate + 1-(5'-Phosphoribosyl)-5-amino-4-imidazolecarboxamide (R04559, EC 4.3.2.2). Catalysed by adenylosuccinate lyase: BCR17_01075.
* 1-(5'-Phosphoribosyl)-5-amino-4-imidazolecarboxamide <=> 1-(5'-Phosphoribosyl)-5-formamido-4-imidazolecarboxamide. 10-Formyltetrahydrofolate + 1-(5'-Phosphoribosyl)-5-amino-4-imidazolecarboxamide <=> Tetrahydrofolate + 1-(5'-Phosphoribosyl)-5-formamido-4-imidazolecarboxamide (R04560, EC 2.1.2.3). Catalysed by phosphoribosylaminoimidazolecarboxamide formyltransferase / IMP cyclohydrolase: BCR17_01105.
* N6-Acetyl-LL-2,6-diaminoheptanedioate <=> N-Acetyl-L-2-amino-6-oxopimelate. N6-Acetyl-LL-2,6-diaminoheptanedioate + 2-Oxoglutarate <=> N-Acetyl-L-2-amino-6-oxopimelate + L-Glutamate (R04467, EC 2.6.1.-). Catalysed by aminotransferase: BCR17_00900, BCR17_03060, BCR17_07095.
* 2-Octaprenyl-6-methoxy-1,4-benzoquinone <=> 2-Octaprenyl-3-methyl-6-methoxy-1,4-benzoquinone. 2-Octaprenyl-6-methoxy-1,4-benzoquinone + S-Adenosyl-L-methionine <=> 2-Octaprenyl-3-methyl-6-methoxy-1,4-benzoquinone + S-Adenosyl-L-homocysteine (R04990). Catalysed by demethylmenaquinone methyltransferase / 2-methoxy-6-polyprenyl-1,4-benzoquinol methylase: BCR17_04220.
* meso-2,3-Butanediol <=> (S)-Acetoin. meso-2,3-Butanediol + NAD+ <=> (S)-Acetoin + NADH + H+ (R10504, EC 1.1.1.-). Catalysed by (R,R)-butanediol dehydrogenase / meso-butanediol dehydrogenase / diacetyl reductase: BCR17_00255.
* Links Sinigrin and Sinigrin-6-phosphate. Sinigrin + Protein N(pi)-phospho-L-histidine <=> Sinigrin-6-phosphate + Protein histidine (R13791, EC 2.7.1.-). Catalysed by beta-glucoside PTS system EIICBA component: BCR17_04270.
* UDP-glucose <=> D-Glucose 1-phosphate. UTP + D-Glucose 1-phosphate <=> Diphosphate + UDP-glucose (R00289, EC 2.7.7.9). Catalysed by UTP--glucose-1-phosphate uridylyltransferase: BCR17_06365.
* D-Fructose <=> D-Fructose 6-phosphate. ATP + D-Fructose <=> ADP + D-Fructose 6-phosphate (R00760, EC 2.7.1.4). Catalysed by fructokinase: BCR17_02370, BCR17_06970.
* Sucrose <=> D-Fructose. Sucrose + H2O <=> D-Fructose + D-Glucose (R00801, EC 3.2.1.20, 3.2.1.26). Catalysed by alpha-glucosidase: BCR17_00845; beta-fructofuranosidase: BCR17_06965, BCR17_08545.
* Prephytoene diphosphate <=> all-trans-Phytoene + Diphosphate (R07270, EC 2.5.1.32). Catalysed by 15-cis-phytoene synthase: BCR17_08275.
* Enzyme N6-(dihydrolipoyl)lysine + NAD+ <=> Enzyme N6-(lipoyl)lysine + NADH + H+ (R07618, EC 1.8.1.4). Catalysed by dihydrolipoyl dehydrogenase: BCR17_02000.
* Sinigrin-6-phosphate + H2O <=> Allyl isothiocyanate + Sulfate + D-Glucose 6-phosphate (R13792, EC 3.2.1.86). Catalysed by 6-phospho-beta-glucosidase: BCR17_04275.

Other genes on the map:
* BCR17_01935: phosphate acyltransferase [K03621; EC 2.3.1.274]

Modules complete in this genome:
* Tryptophan biosynthesis, chorismate => tryptophan (M00023)
* Riboflavin biosynthesis, plants and bacteria, GTP => riboflavin/FMN/FAD (M00125)
* C10-C20 isoprenoid biosynthesis, bacteria (M00364)
* Histidine biosynthesis, PRPP => histidine (M00026)
* Menaquinone biosynthesis, chorismate (+ polyprenyl-PP) => menaquinol (M00116)
* Threonine biosynthesis, aspartate => homoserine => threonine (M00018)
* Lycopene biosynthesis, geranylgeranyl-PP => lycopene (M00097)
